A KEGG organism pathway
Organism: Desulfoglaeba alkanexedens (Prokaryotes > Bacteria > Thermodesulfobacteriota > Desulfoglaeba)
Derived from the reference map by orthology, which does not show that the pathway is active here.

Reaction sequence 1
1) Pyruvate => (S)-2-Acetolactate. (S)-2-Acetolactate + CO2 <=> 2 Pyruvate (R00226, EC 2.2.1.6). Catalysed by acetolactate synthase I/II/III large subunit: ilvB (FDQ92_02920); acetolactate synthase I/III small subunit: ilvN (FDQ92_02915).
2) (S)-2-Acetolactate <=> 3-Hydroxy-3-methyl-2-oxobutanoic acid (R05071, EC 1.1.1.86). Catalysed by ketol-acid reductoisomerase: ilvC (FDQ92_02910).
3) 3-Hydroxy-3-methyl-2-oxobutanoic acid => (R)-2,3-Dihydroxy-3-methylbutanoate. (R)-2,3-Dihydroxy-3-methylbutanoate + NADP+ <=> 3-Hydroxy-3-methyl-2-oxobutanoic acid + NADPH + H+ (R04440, EC 1.1.1.86). Catalysed by ketol-acid reductoisomerase: ilvC.
  Alternative to steps 2-3: (S)-2-Acetolactate => (R)-2,3-Dihydroxy-3-methylbutanoate. (R)-2,3-Dihydroxy-3-methylbutanoate + NADP+ <=> (S)-2-Acetolactate + NADPH + H+ (R04439, EC 1.1.1.86). Catalysed by ketol-acid reductoisomerase: ilvC.
4) (R)-2,3-Dihydroxy-3-methylbutanoate => 3-Methyl-2-oxobutanoic acid. (R)-2,3-Dihydroxy-3-methylbutanoate <=> 3-Methyl-2-oxobutanoic acid + H2O (R04441, EC 4.2.1.9). Catalysed by dihydroxy-acid dehydratase: ilvD (FDQ92_03240).
5) 3-Methyl-2-oxobutanoic acid <=> L-Valine. L-Valine + 2-Oxoglutarate <=> 3-Methyl-2-oxobutanoic acid + L-Glutamate (R01214, EC 2.6.1.42). Catalysed by branched-chain amino acid aminotransferase: FDQ92_09855, FDQ92_12185.
6) New starting compound: 2-Oxobutanoate => (S)-2-Aceto-2-hydroxybutanoate. Pyruvate + 2-Oxobutanoate <=> (S)-2-Aceto-2-hydroxybutanoate + CO2 (R08648, EC 2.2.1.6). Catalysed by acetolactate synthase I/II/III large subunit: ilvB; acetolactate synthase I/III small subunit: ilvN.
7) (S)-2-Aceto-2-hydroxybutanoate <=> (R)-3-Hydroxy-3-methyl-2-oxopentanoate (R05069, EC 1.1.1.86). Catalysed by ketol-acid reductoisomerase: ilvC.
8) (R)-3-Hydroxy-3-methyl-2-oxopentanoate => (R)-2,3-Dihydroxy-3-methylpentanoate. (R)-2,3-Dihydroxy-3-methylpentanoate + NADP+ <=> (R)-3-Hydroxy-3-methyl-2-oxopentanoate + NADPH + H+ (R05068, EC 1.1.1.86). Catalysed by ketol-acid reductoisomerase: ilvC.
9) (R)-2,3-Dihydroxy-3-methylpentanoate => (S)-3-Methyl-2-oxopentanoic acid. (R)-2,3-Dihydroxy-3-methylpentanoate <=> (S)-3-Methyl-2-oxopentanoic acid + H2O (R05070, EC 4.2.1.9). Catalysed by dihydroxy-acid dehydratase: ilvD.
10) (S)-3-Methyl-2-oxopentanoic acid <=> L-Isoleucine. L-Isoleucine + 2-Oxoglutarate <=> (S)-3-Methyl-2-oxopentanoic acid + L-Glutamate (R02199, EC 2.6.1.42). Catalysed by branched-chain amino acid aminotransferase: FDQ92_09855, FDQ92_12185.

Reaction sequence 2
1) L-Aspartate => 4-Phospho-L-aspartate. ATP + L-Aspartate <=> ADP + 4-Phospho-L-aspartate (R00480, EC 2.7.2.4). Catalysed by aspartate kinase: FDQ92_00840.
2) 4-Phospho-L-aspartate => L-Aspartate 4-semialdehyde. L-Aspartate 4-semialdehyde + Orthophosphate + NADP+ <=> 4-Phospho-L-aspartate + NADPH + H+ (R02291, EC 1.2.1.11). Catalysed by aspartate-semialdehyde dehydrogenase: FDQ92_02880.
3) L-Aspartate 4-semialdehyde => (2S,4S)-4-Hydroxy-2,3,4,5-tetrahydrodipicolinate. L-Aspartate 4-semialdehyde + Pyruvate <=> (2S,4S)-4-Hydroxy-2,3,4,5-tetrahydrodipicolinate + H2O (R10147, EC 4.3.3.7). Catalysed by 4-hydroxy-tetrahydrodipicolinate synthase: FDQ92_00955.
4) (2S,4S)-4-Hydroxy-2,3,4,5-tetrahydrodipicolinate => 2,3,4,5-Tetrahydrodipicolinate. 2,3,4,5-Tetrahydrodipicolinate + NAD+ + H2O <=> (2S,4S)-4-Hydroxy-2,3,4,5-tetrahydrodipicolinate + NADH + H+ (R04198, EC 1.17.1.8). Catalysed by 4-hydroxy-tetrahydrodipicolinate reductase: FDQ92_00960. Alternatively: 2,3,4,5-Tetrahydrodipicolinate + NADP+ + H2O <=> (2S,4S)-4-Hydroxy-2,3,4,5-tetrahydrodipicolinate + NADPH + H+ (R04199, EC 1.17.1.8). Catalysed by 4-hydroxy-tetrahydrodipicolinate reductase: FDQ92_00960.
5) 2,3,4,5-Tetrahydrodipicolinate => LL-2,6-Diaminoheptanedioate. LL-2,6-Diaminoheptanedioate + 2-Oxoglutarate <=> 2,3,4,5-Tetrahydrodipicolinate + L-Glutamate + H2O (R07613, EC 2.6.1.83). Catalysed by LL-diaminopimelate aminotransferase: FDQ92_00965.
6) LL-2,6-Diaminoheptanedioate <=> meso-2,6-Diaminoheptanedioate (R02735, EC 5.1.1.7). Catalysed by diaminopimelate epimerase: FDQ92_00950.
7) meso-2,6-Diaminoheptanedioate => L-Lysine. meso-2,6-Diaminoheptanedioate <=> L-Lysine + CO2 (R00451, EC 4.1.1.20). Catalysed by diaminopimelate decarboxylase: lysA (FDQ92_00945).

Reaction sequence 3
1) Phosphoenolpyruvate + D-Erythrose 4-phosphate => 2-Dehydro-3-deoxy-D-arabino-heptonate 7-phosphate. Phosphoenolpyruvate + D-Erythrose 4-phosphate + H2O <=> 2-Dehydro-3-deoxy-D-arabino-heptonate 7-phosphate + Orthophosphate (R01826, EC 2.5.1.54). Catalysed by 3-deoxy-7-phosphoheptulonate synthase: aroF (FDQ92_01600).
2) 2-Dehydro-3-deoxy-D-arabino-heptonate 7-phosphate => 3-Dehydroquinate. 2-Dehydro-3-deoxy-D-arabino-heptonate 7-phosphate <=> 3-Dehydroquinate + Orthophosphate (R03083, EC 4.2.3.4). Catalysed by 3-dehydroquinate synthase: aroB (FDQ92_01595).
3) 3-Dehydroquinate => 3-Dehydroshikimate. 3-Dehydroquinate <=> 3-Dehydroshikimate + H2O (R03084, EC 4.2.1.10). Catalysed by 3-dehydroquinate dehydratase I: FDQ92_14000.
4) 3-Dehydroshikimate => Shikimate. Shikimate + NADP+ <=> 3-Dehydroshikimate + NADPH + H+ (R02413, EC 1.1.1.25). Catalysed by shikimate dehydrogenase: aroE (FDQ92_14005).
5) Shikimate => Shikimate 3-phosphate. ATP + Shikimate <=> ADP + Shikimate 3-phosphate (R02412, EC 2.7.1.71). Catalysed by shikimate kinase: FDQ92_03265, FDQ92_12725.
6) Shikimate 3-phosphate => 5-O-(1-Carboxyvinyl)-3-phosphoshikimate. Phosphoenolpyruvate + Shikimate 3-phosphate <=> Orthophosphate + 5-O-(1-Carboxyvinyl)-3-phosphoshikimate (R03460, EC 2.5.1.19). Catalysed by 3-phosphoshikimate 1-carboxyvinyltransferase: aroA (FDQ92_14010).
7) 5-O-(1-Carboxyvinyl)-3-phosphoshikimate => Chorismate. 5-O-(1-Carboxyvinyl)-3-phosphoshikimate <=> Chorismate + Orthophosphate (R01714, EC 4.2.3.5). Catalysed by chorismate synthase: aroC (FDQ92_00820).

Reaction sequence 4
1) Chorismate => Anthranilate. Chorismate + Ammonia <=> Anthranilate + Pyruvate + H2O (R00985, EC 4.1.3.27). Catalysed by anthranilate synthase component I: trpE (FDQ92_10440); anthranilate synthase component II: FDQ92_10445. Alternatively: Chorismate + L-Glutamine <=> Anthranilate + Pyruvate + L-Glutamate (R00986, EC 4.1.3.27). Catalysed by anthranilate synthase component I: trpE; anthranilate synthase component II: FDQ92_10445.
2) Anthranilate => N-(5-Phospho-D-ribosyl)anthranilate. N-(5-Phospho-D-ribosyl)anthranilate + Diphosphate <=> Anthranilate + 5-Phospho-alpha-D-ribose 1-diphosphate (R01073, EC 2.4.2.18). Catalysed by anthranilate phosphoribosyltransferase: trpD (FDQ92_10450).
3) N-(5-Phospho-D-ribosyl)anthranilate <=> 1-(2-Carboxyphenylamino)-1-deoxy-D-ribulose 5-phosphate (R03509, EC 5.3.1.24). Catalysed by phosphoribosylanthranilate isomerase: FDQ92_10460.
4) 1-(2-Carboxyphenylamino)-1-deoxy-D-ribulose 5-phosphate => Indoleglycerol phosphate. 1-(2-Carboxyphenylamino)-1-deoxy-D-ribulose 5-phosphate <=> Indoleglycerol phosphate + CO2 + H2O (R03508, EC 4.1.1.48). Catalysed by indole-3-glycerol phosphate synthase: trpC (FDQ92_10455).
5) Indoleglycerol phosphate => L-Tryptophan. L-Serine + Indoleglycerol phosphate <=> L-Tryptophan + D-Glyceraldehyde 3-phosphate + H2O (R02722, EC 4.2.1.20). Catalysed by tryptophan synthase alpha chain: FDQ92_10470; tryptophan synthase beta chain: trpB (FDQ92_10465); tryptophan synthase beta chain: FDQ92_07330.

Reaction sequence 5
1) L-Glutamate => N-Acetyl-L-glutamate. Acetyl-CoA + L-Glutamate <=> CoA + N-Acetyl-L-glutamate (R00259, EC 2.3.1.1). Catalysed by amino-acid N-acetyltransferase: FDQ92_03050; glutamate N-acetyltransferase / amino-acid N-acetyltransferase: argJ (FDQ92_10810).
2) N-Acetyl-L-glutamate => N-Acetyl-L-glutamate 5-phosphate. ATP + N-Acetyl-L-glutamate <=> ADP + N-Acetyl-L-glutamate 5-phosphate (R02649, EC 2.7.2.8). Catalysed by acetylglutamate kinase: argB (FDQ92_00915).
3) N-Acetyl-L-glutamate 5-phosphate => N-Acetyl-L-glutamate 5-semialdehyde. N-Acetyl-L-glutamate 5-semialdehyde + Orthophosphate + NADP+ <=> N-Acetyl-L-glutamate 5-phosphate + NADPH + H+ (R03443, EC 1.2.1.38). Catalysed by N-acetyl-gamma-glutamyl-phosphate reductase: FDQ92_01615.
4) N-Acetyl-L-glutamate 5-semialdehyde => N-Acetylornithine. N-Acetylornithine + 2-Oxoglutarate <=> N-Acetyl-L-glutamate 5-semialdehyde + L-Glutamate (R02283, EC 2.6.1.11). Catalysed by acetylornithine/N-succinyldiaminopimelate aminotransferase: FDQ92_00920.
5) N-Acetylornithine => L-Ornithine. N-Acetylornithine + H2O <=> Acetate + L-Ornithine (R00669, EC 3.5.1.16). Catalysed by acetylornithine deacetylase: FDQ92_09235. Alternatively: N-Acetylornithine + L-Glutamate <=> L-Ornithine + N-Acetyl-L-glutamate (R02282, EC 2.3.1.35). Catalysed by glutamate N-acetyltransferase / amino-acid N-acetyltransferase: argJ.

Reaction sequence 6
1) Glycerone phosphate <=> D-Glyceraldehyde 3-phosphate. D-Glyceraldehyde 3-phosphate <=> Glycerone phosphate (R01015, EC 5.3.1.1). Catalysed by triosephosphate isomerase (TIM): FDQ92_13315.
2) D-Glyceraldehyde 3-phosphate <=> 3-Phospho-D-glyceroyl phosphate. D-Glyceraldehyde 3-phosphate + Orthophosphate + NAD+ <=> 3-Phospho-D-glyceroyl phosphate + NADH + H+ (R01061, EC 1.2.1.12). Catalysed by glyceraldehyde 3-phosphate dehydrogenase (phosphorylating): gap (FDQ92_13325), FDQ92_13330.
3) 3-Phospho-D-glyceroyl phosphate <=> 3-Phospho-D-glycerate. ATP + 3-Phospho-D-glycerate <=> ADP + 3-Phospho-D-glyceroyl phosphate (R01512, EC 2.7.2.3). Catalysed by phosphoglycerate kinase: FDQ92_13320.
4) 3-Phospho-D-glycerate <=> 2-Phospho-D-glycerate. 2-Phospho-D-glycerate <=> 3-Phospho-D-glycerate (R01518, EC 5.4.2.12). Catalysed by 2,3-bisphosphoglycerate-independent phosphoglycerate mutase: FDQ92_07175; 2,3-bisphosphoglycerate-independent phosphoglycerate mutase: FDQ92_12605.
5) 2-Phospho-D-glycerate <=> Phosphoenolpyruvate. 2-Phospho-D-glycerate <=> Phosphoenolpyruvate + H2O (R00658, EC 4.2.1.11). Catalysed by enolase 1/2/3: FDQ92_09630.
6) Phosphoenolpyruvate => Pyruvate. ATP + Pyruvate <=> ADP + Phosphoenolpyruvate (R00200, EC 2.7.1.40). Catalysed by pyruvate kinase: pyk (FDQ92_00395).

Reaction sequence 7
1) D-Fructose 6-phosphate + D-Glyceraldehyde 3-phosphate <=> D-Erythrose 4-phosphate + D-Xylulose 5-phosphate (R01067, EC 2.2.1.1). Catalysed by transketolase: FDQ92_13680.
2) D-Erythrose 4-phosphate + D-Fructose 6-phosphate <=> Sedoheptulose 7-phosphate + D-Glyceraldehyde 3-phosphate. Sedoheptulose 7-phosphate + D-Glyceraldehyde 3-phosphate <=> D-Erythrose 4-phosphate + D-Fructose 6-phosphate (R08575, EC 2.2.1.2). Catalysed by transaldolase: fsa (FDQ92_00980).
3) Sedoheptulose 7-phosphate + D-Glyceraldehyde 3-phosphate <=> D-Ribose 5-phosphate + D-Xylulose 5-phosphate (R01641, EC 2.2.1.1). Catalysed by transketolase: FDQ92_13680.
4) D-Xylulose 5-phosphate <=> D-Ribulose 5-phosphate. D-Ribulose 5-phosphate <=> D-Xylulose 5-phosphate (R01529, EC 5.1.3.1). Catalysed by ribulose-phosphate 3-epimerase: FDQ92_08820.
5) D-Ribulose 5-phosphate <=> D-Ribose 5-phosphate. D-Ribose 5-phosphate <=> D-Ribulose 5-phosphate (R01056, EC 5.3.1.6). Catalysed by ribose 5-phosphate isomerase B: rpiB (FDQ92_10850).

Reaction sequence 8
1) Oxaloacetate + Acetyl-CoA => Citrate. Citrate + CoA <=> Acetyl-CoA + H2O + Oxaloacetate (R00351, EC 2.3.3.1, 2.3.3.3). Catalysed by citrate synthase: FDQ92_05550; citrate (Re)-synthase: FDQ92_03340.
2) Citrate => Isocitrate. Citrate <=> cis-Aconitate + H2O (R01325, EC 4.2.1.3). Catalysed by aconitate hydratase: acnA (FDQ92_04705). Then: Isocitrate <=> cis-Aconitate + H2O (R01900, EC 4.2.1.3). Catalysed by aconitate hydratase: acnA. Alternatively: Citrate <=> Isocitrate (R01324, EC 4.2.1.3). Catalysed by aconitate hydratase: acnA.
3) Isocitrate => 2-Oxoglutarate. Isocitrate + NADP+ <=> Oxalosuccinate + NADPH + H+ (R01899, EC 1.1.1.42). Catalysed by isocitrate dehydrogenase: icd (FDQ92_04075). Then: Oxalosuccinate <=> 2-Oxoglutarate + CO2 (R00268, EC 1.1.1.42). Catalysed by isocitrate dehydrogenase: icd. Alternatively: Isocitrate + NADP+ <=> 2-Oxoglutarate + CO2 + NADPH + H+ (R00267, EC 1.1.1.42). Catalysed by isocitrate dehydrogenase: icd.

Reaction sequence 9
1) L-Glutamate => L-Glutamyl 5-phosphate. ATP + L-Glutamate <=> ADP + L-Glutamyl 5-phosphate (R00239, EC 2.7.2.11). Catalysed by glutamate 5-kinase: proB (FDQ92_05380).
2) L-Glutamyl 5-phosphate => L-Glutamate 5-semialdehyde. L-Glutamate 5-semialdehyde + Orthophosphate + NADP+ <=> L-Glutamyl 5-phosphate + NADPH + H+ (R03313, EC 1.2.1.41). Catalysed by glutamate-5-semialdehyde dehydrogenase: FDQ92_05385.
3) L-Glutamate 5-semialdehyde => (S)-1-Pyrroline-5-carboxylate. L-Glutamate 5-semialdehyde <=> (S)-1-Pyrroline-5-carboxylate + H2O (R03314). Non-enzymatic.
4) (S)-1-Pyrroline-5-carboxylate => L-Proline. L-Proline + NADP+ <=> (S)-1-Pyrroline-5-carboxylate + NADPH + H+ (R01251, EC 1.5.1.2). Catalysed by pyrroline-5-carboxylate reductase: proC (FDQ92_04275).

Reaction sequence 10
1) Carbamoyl phosphate + L-Ornithine => L-Citrulline. Carbamoyl phosphate + L-Ornithine <=> Orthophosphate + L-Citrulline (R01398, EC 2.1.3.3). Catalysed by ornithine carbamoyltransferase: argF (FDQ92_00925).
2) L-Citrulline + L-Aspartate => N-(L-Arginino)succinate. ATP + L-Citrulline + L-Aspartate <=> AMP + Diphosphate + N-(L-Arginino)succinate (R01954, EC 6.3.4.5). Catalysed by argininosuccinate synthase: FDQ92_00930.
3) N-(L-Arginino)succinate => L-Arginine + Fumarate. N-(L-Arginino)succinate <=> Fumarate + L-Arginine (R01086, EC 4.3.2.1). Catalysed by argininosuccinate lyase: argH (FDQ92_00935).

Reaction sequence 11 (genes listed for only part of it)
1) 5-Phospho-alpha-D-ribose 1-diphosphate => 1-(5-Phospho-D-ribosyl)-ATP. 1-(5-Phospho-D-ribosyl)-ATP + Diphosphate <=> ATP + 5-Phospho-alpha-D-ribose 1-diphosphate (R01071, EC 2.4.2.17). Catalysed by ATP phosphoribosyltransferase: FDQ92_12010.
2) 1-(5-Phospho-D-ribosyl)-ATP => Phosphoribosyl-AMP. Reaction R04035. No gene is listed for this step.
3) Phosphoribosyl-AMP => 5-(5-Phospho-D-ribosylaminoformimino)-1-(5-phosphoribosyl)-imidazole-4-carboxamide. Phosphoribosyl-AMP + H2O <=> 5-(5-Phospho-D-ribosylaminoformimino)-1-(5-phosphoribosyl)-imidazole-4-carboxamide (R04037, EC 3.5.4.19). Catalysed by phosphoribosyl-AMP cyclohydrolase: hisI (FDQ92_12015).
4) 5-(5-Phospho-D-ribosylaminoformimino)-1-(5-phosphoribosyl)-imidazole-4-carboxamide <=> N-(5'-Phospho-D-1'-ribulosylformimino)-5-amino-1-(5''-phospho-D-ribosyl)-4-imidazolecarboxamide (R04640, EC 5.3.1.16). Catalysed by phosphoribosylformimino-5-aminoimidazole carboxamide ribotide isomerase: hisA (FDQ92_12595).
5) N-(5'-Phospho-D-1'-ribulosylformimino)-5-amino-1-(5''-phospho-D-ribosyl)-4-imidazolecarboxamide => D-erythro-1-(Imidazol-4-yl)glycerol 3-phosphate. N-(5'-Phospho-D-1'-ribulosylformimino)-5-amino-1-(5''-phospho-D-ribosyl)-4-imidazolecarboxamide + L-Glutamine <=> D-erythro-1-(Imidazol-4-yl)glycerol 3-phosphate + 1-(5'-Phosphoribosyl)-5-amino-4-imidazolecarboxamide + L-Glutamate (R04558, EC 4.3.2.10). Catalysed by imidazole glycerol-phosphate synthase: hisF (FDQ92_14055).
6) D-erythro-1-(Imidazol-4-yl)glycerol 3-phosphate => 3-(Imidazol-4-yl)-2-oxopropyl phosphate. D-erythro-1-(Imidazol-4-yl)glycerol 3-phosphate <=> 3-(Imidazol-4-yl)-2-oxopropyl phosphate + H2O (R03457, EC 4.2.1.19). Catalysed by imidazoleglycerol-phosphate dehydratase: hisB (FDQ92_04690).
7) 3-(Imidazol-4-yl)-2-oxopropyl phosphate => L-Histidinol phosphate. L-Histidinol phosphate + 2-Oxoglutarate <=> 3-(Imidazol-4-yl)-2-oxopropyl phosphate + L-Glutamate (R03243, EC 2.6.1.9). Catalysed by histidinol-phosphate aminotransferase: FDQ92_08295.
8) L-Histidinol phosphate => L-Histidinol. Reaction R03013. No gene is listed for this step.
9) L-Histidinol => L-Histidinal. L-Histidinol + NAD+ <=> L-Histidinal + NADH + H+ (R03012, EC 1.1.1.23). Catalysed by histidinol dehydrogenase: hisD (FDQ92_03330).
10) L-Histidinal => L-Histidine. L-Histidinal + H2O + NAD+ <=> L-Histidine + NADH + H+ (R01163, EC 1.1.1.23). Catalysed by histidinol dehydrogenase: hisD.

Reaction sequence 12 (genes listed for only part of it)
1) L-Aspartate => 4-Phospho-L-aspartate. Reaction R00480 (FDQ92_00840), as in step 1 of reaction sequence 2.
2) 4-Phospho-L-aspartate => L-Aspartate 4-semialdehyde. Reaction R02291 (FDQ92_02880), as in step 2 of reaction sequence 2.
3) L-Aspartate 4-semialdehyde => L-Homoserine. L-Homoserine + NAD+ <=> L-Aspartate 4-semialdehyde + NADH + H+ (R01773, EC 1.1.1.3). Catalysed by homoserine dehydrogenase: FDQ92_12610. Alternatively: L-Homoserine + NADP+ <=> L-Aspartate 4-semialdehyde + NADPH + H+ (R01775, EC 1.1.1.3). Catalysed by homoserine dehydrogenase: FDQ92_12610.
4) L-Homoserine => O-Phospho-L-homoserine. Reaction R01771. No gene is listed for this step.
5) O-Phospho-L-homoserine => L-Threonine. O-Phospho-L-homoserine + H2O <=> L-Threonine + Orthophosphate (R01466, EC 4.2.3.1). Catalysed by threonine synthase: thrC (FDQ92_11420).

Reaction sequence 13 (genes listed for only part of it)
1) Pyruvate => (R)-2-Methylmalate. Reaction R07399. No gene is listed for this step.
2) (R)-2-Methylmalate => 2-Methylmaleate. (R)-2-Methylmalate <=> 2-Methylmaleate + H2O (R03896, EC 4.2.1.35). Catalysed by 3-isopropylmalate/(R)-2-methylmalate dehydratase large subunit: leuC (FDQ92_02895); 3-isopropylmalate/(R)-2-methylmalate dehydratase small subunit: leuD (FDQ92_02890).
3) 2-Methylmaleate => D-erythro-3-Methylmalate. 2-Methylmaleate + H2O <=> D-erythro-3-Methylmalate (R03898, EC 4.2.1.35). Catalysed by 3-isopropylmalate/(R)-2-methylmalate dehydratase large subunit: leuC; 3-isopropylmalate/(R)-2-methylmalate dehydratase small subunit: leuD.
4) D-erythro-3-Methylmalate => 2-Oxobutanoate. 2-Oxobutanoate + CO2 + NADH + H+ <=> D-erythro-3-Methylmalate + NAD+ (R00994, EC 1.1.1.85). Catalysed by 3-isopropylmalate dehydrogenase: FDQ92_02885.

Reaction sequence 14 (genes listed for only part of it)
1) 3-Phospho-D-glycerate <=> 3-Phosphonooxypyruvate. 3-Phospho-D-glycerate + NAD+ <=> 3-Phosphonooxypyruvate + NADH + H+ (R01513, EC 1.1.1.95). Catalysed by D-3-phosphoglycerate dehydrogenase / 2-oxoglutarate reductase: FDQ92_05405.
2) 3-Phosphonooxypyruvate <=> O-Phospho-L-serine. O-Phospho-L-serine + 2-Oxoglutarate <=> 3-Phosphonooxypyruvate + L-Glutamate (R04173, EC 2.6.1.52). Catalysed by phosphoserine aminotransferase: serC (FDQ92_01655).
3) O-Phospho-L-serine => L-Serine. Reaction R00582. No gene is listed for this step.

Reaction sequence 15 (genes listed for only part of it)
1) D-Ribulose 5-phosphate + Formaldehyde <=> D-arabino-Hex-3-ulose 6-phosphate. Reaction R05338. No gene is listed for this step.
2) D-arabino-Hex-3-ulose 6-phosphate <=> D-Fructose 6-phosphate. Reaction R05339. No gene is listed for this step.
3) D-Fructose 6-phosphate <=> D-Fructose 1,6-bisphosphate. ATP + D-Fructose 6-phosphate <=> ADP + D-Fructose 1,6-bisphosphate (R00756, EC 2.7.1.11). Catalysed by 6-phosphofructokinase 1: FDQ92_01475, FDQ92_05570; ATP-dependent phosphofructokinase / diphosphate-dependent phosphofructokinase: FDQ92_14730.
4) D-Fructose 1,6-bisphosphate <=> D-Glyceraldehyde 3-phosphate. D-Fructose 1,6-bisphosphate <=> Glycerone phosphate + D-Glyceraldehyde 3-phosphate (R01068, EC 4.1.2.13). Catalysed by fructose-bisphosphate aldolase, class II: FDQ92_02695.

Further reactions
  N-Succinyl-2-L-amino-6-oxoheptanedioate => N-Succinyl-LL-2,6-diaminoheptanedioate. N-Succinyl-LL-2,6-diaminoheptanedioate + 2-Oxoglutarate <=> N-Succinyl-2-L-amino-6-oxoheptanedioate + L-Glutamate (R04475, EC 2.6.1.17). Catalysed by acetylornithine/N-succinyldiaminopimelate aminotransferase: FDQ92_00920.
  N-Acetyl-L-citrulline => L-Citrulline. N-Acetyl-L-citrulline + H2O <=> Acetate + L-Citrulline (R09107, EC 3.5.1.16). Catalysed by acetylornithine deacetylase: FDQ92_09235.
  L-Methionine => S-Adenosyl-L-methionine. Orthophosphate + Diphosphate + S-Adenosyl-L-methionine <=> ATP + L-Methionine + H2O (R00177, EC 2.5.1.6). Catalysed by S-adenosylmethionine synthetase: FDQ92_05895, FDQ92_06735, FDQ92_14315.
  Chorismate <=> Prephenate (R01715, EC 5.4.99.5). Catalysed by chorismate mutase / prephenate dehydratase: pheA (FDQ92_13995).
  Prephenate => Phenylpyruvate. Prephenate <=> Phenylpyruvate + H2O + CO2 (R01373, EC 4.2.1.51). Catalysed by chorismate mutase / prephenate dehydratase: pheA.
  Phenylpyruvate => L-Phenylalanine. L-Phenylalanine + 2-Oxoglutarate <=> Phenylpyruvate + L-Glutamate (R00694, EC 2.6.1.1, 2.6.1.9). Catalysed by aspartate aminotransferase: FDQ92_01625; histidinol-phosphate aminotransferase: FDQ92_08295; aspartate aminotransferase: FDQ92_14585.
  3-(4-Hydroxyphenyl)pyruvate => L-Tyrosine. L-Tyrosine + 2-Oxoglutarate <=> 3-(4-Hydroxyphenyl)pyruvate + L-Glutamate (R00734, EC 2.6.1.1, 2.6.1.9). Catalysed by aspartate aminotransferase: FDQ92_01625; histidinol-phosphate aminotransferase: FDQ92_08295; aspartate aminotransferase: FDQ92_14585.
  L-Arogenate => L-Phenylalanine. L-Arogenate <=> L-Phenylalanine + H2O + CO2 (R00691, EC 4.2.1.51). Catalysed by chorismate mutase / prephenate dehydratase: pheA.
  D-Ribose 5-phosphate => 5-Phospho-alpha-D-ribose 1-diphosphate. ATP + D-Ribose 5-phosphate <=> AMP + 5-Phospho-alpha-D-ribose 1-diphosphate (R01049, EC 2.7.6.1). Catalysed by ribose-phosphate pyrophosphokinase: FDQ92_03035, FDQ92_05425.
  Pyruvate => Oxaloacetate. ATP + Pyruvate + HCO3- <=> ADP + Orthophosphate + Oxaloacetate (R00344, EC 6.4.1.1). Catalysed by pyruvate carboxylase: FDQ92_01405; pyruvate carboxylase subunit A: FDQ92_01410; pyruvate carboxylase subunit B: FDQ92_02785.
  3-Methyl-2-oxobutanoic acid => alpha-Isopropylmalate. alpha-Isopropylmalate + CoA <=> Acetyl-CoA + 3-Methyl-2-oxobutanoic acid + H2O (R01213, EC 2.3.3.13). Catalysed by 2-isopropylmalate synthase: FDQ92_02975, FDQ92_04290.
  alpha-Isopropylmalate => (2R,3S)-3-Isopropylmalate. (2R,3S)-3-Isopropylmalate <=> alpha-Isopropylmalate (R10170, EC 4.2.1.33). Catalysed by 3-isopropylmalate/(R)-2-methylmalate dehydratase large subunit: leuC; 3-isopropylmalate/(R)-2-methylmalate dehydratase small subunit: leuD.
  (2R,3S)-3-Isopropylmalate => 4-Methyl-2-oxopentanoate. (2R,3S)-3-Isopropylmalate + NAD+ <=> 4-Methyl-2-oxopentanoate + CO2 + NADH + H+ (R10052, EC 1.1.1.85). Catalysed by 3-isopropylmalate dehydrogenase: FDQ92_02885.
  L-Aspartate <=> Oxaloacetate. L-Aspartate + 2-Oxoglutarate <=> Oxaloacetate + L-Glutamate (R00355, EC 2.6.1.1). Catalysed by aspartate aminotransferase: FDQ92_01625; aspartate aminotransferase: FDQ92_14585.
  L-Glutamate => L-Glutamine. ATP + L-Glutamate + Ammonia <=> ADP + Orthophosphate + L-Glutamine (R00253, EC 6.3.1.2). Catalysed by glutamine synthetase: glnA (FDQ92_10360).
  L-Glutamine => L-Glutamate. 2 L-Glutamate + NADP+ <=> L-Glutamine + 2-Oxoglutarate + NADPH + H+ (R00114, EC 1.4.1.13). Catalysed by glutamate synthase (NADPH) large chain: FDQ92_10380; glutamate synthase (NADPH) small chain: gltA (FDQ92_06140), gltA (FDQ92_10790).
  Glycine <=> L-Serine. 5,10-Methylenetetrahydrofolate + Glycine + H2O <=> Tetrahydrofolate + L-Serine (R00945, EC 2.1.2.1). Catalysed by glycine hydroxymethyltransferase: FDQ92_10845.
  (S)-1-Pyrroline-5-carboxylate => L-Proline. L-Proline + NAD+ <=> (S)-1-Pyrroline-5-carboxylate + NADH + H+ (R01248, EC 1.5.1.2). Catalysed by pyrroline-5-carboxylate reductase: proC.
  L-Histidinol => L-Histidine. L-Histidinol + 2 NAD+ + H2O <=> L-Histidine + 2 NADH + 2 H+ (R01158, EC 1.1.1.23). Catalysed by histidinol dehydrogenase: hisD.
  L-Leucine <=> 4-Methyl-2-oxopentanoate. L-Leucine + 2-Oxoglutarate <=> 4-Methyl-2-oxopentanoate + L-Glutamate (R01090, EC 2.6.1.42). Catalysed by branched-chain amino acid aminotransferase: FDQ92_09855, FDQ92_12185.

The pathway described above: Biosynthesis of amino acids - Desulfoglaeba alkanexedens
KEGG pathway dax01230
Class: Pathway map

Modules complete in this genome
  Lysine biosynthesis, DAP aminotransferase pathway, aspartate => lysine (M00527)
  Valine/isoleucine biosynthesis, pyruvate => valine / 2-oxobutanoate => isoleucine (M00019)
  Shikimate pathway, phosphoenolpyruvate + erythrose-4P => chorismate (M00022)
  Tryptophan biosynthesis, chorismate => tryptophan (M00023)
  Ornithine biosynthesis, glutamate => ornithine (M00028)
  Citrate cycle, first carbon oxidation, oxaloacetate => 2-oxoglutarate (M00010)
  Glycolysis, core module involving three-carbon compounds (M00002)
  PRPP biosynthesis, ribose-5P => PRPP (M00005)
  Pentose phosphate pathway, non-oxidative phase, fructose-6P => ribose-5P (M00007)
  Proline biosynthesis, glutamate => proline (M00015)
  Leucine biosynthesis, 2-oxoisovalerate => 2-oxoisocaproate (M00432)
  Arginine biosynthesis, ornithine => arginine (M00844)
